One subsystem of blankName (saracardoso/Metabolic_Models), a genome-scale metabolic model of Homo sapiens: 455 reactions and 65 genes (part 2 of 3).

- 3-Hydroxyhexadecanoyl Coenzyme A [mitochondria] <=> 3-Hydroxyhexadecanoyl Coenzyme A [cytosol]. Transport of 3-Hydroxyhexadecanoylcoa from Mitochondria into the Cytosol, encoded by DBI. PMID 20511713, 11859412, 16908521, 8001684.
- FAD + H2O + stearoyl-CoA => FADH2 + (S)-3-Hydroxyoctadecanoyl Coenzyme A in the mitochondria. Fatty Acid Beta Oxidation (C18->C18Oh), Mitochondrial, encoded by ACADVL and HADHA. PMID 11751554.
- (S)-3-Hydroxyoctadecanoyl Coenzyme A [mitochondria] <=> (S)-3-Hydroxyoctadecanoyl Coenzyme A [cytosol]. Transport of (S)-3-Hydroxyoctadecanoyl Coenzyme A from Mitochondria into the Cytosol, encoded by DBI. PMID 20511713, 11859412, 16908521, 8001684.
- CoA + dihomo-gamma-linolenoyl-CoA + FAD + H2O + NAD+ => acetyl-CoA + FADH2 + gamma-linolenoyl-CoA + H+ + NADH in the mitochondria. Beta Oxidation of Fatty Acid (EC 4.2.1.74), encoded by ACADM or ACADS. Closed in the default model.
- 5 CoA + gamma-linolenoyl-CoA + 5 H2O + 5 NAD+ + 2 O2 => 5 acetyl-CoA + 5 H+ + 2 H2O2 + 5 NADH + octanoyl-CoA in the mitochondria. Beta Oxidation of Fatty Acid (EC 4.2.1.74), encoded by ACADM or ACADS. Closed in the default model.
- CoA + FAD + gamma-linolenoyl-CoA + H2O + NAD+ => acetyl-CoA + FADH2 + H+ + NADH + 4,7,10-Hexadecatrienoyl Coenzyme A in the mitochondria. Fatty Acid Beta Oxidation (C18:3->C16:3), Mitochondrial, encoded by ACADVL and HADHA and HADHB. PMID 20195903, 20490924, 17143551.
- FAD + 4,7,10-Hexadecatrienoyl Coenzyme A => FADH2 + 2,4,7,10-Hexadecatetraenoyl Coenzyme A in the mitochondria. Fatty Acid Beta Oxidation (C16:3->C16:4), Mitochondrial, encoded by ACADVL. PMID 17374501.
- H+ + NADPH + 2,4,7,10-Hexadecatetraenoyl Coenzyme A => NADP+ + 3,7,10-Hexadecatrienoyl Coenzyme A in the mitochondria. Fatty Acid Beta Oxidation (C16:4->C16:3), Mitochondrial, encoded by DECR1. PMID 7818482.
- 3,7,10-Hexadecatrienoyl Coenzyme A => 2,7,10-Hexadecatrienoyl Coenzyme A in the mitochondria. Isomerization (C16:3), Mitochondrial, encoded by ECI1. PMID 15351645.
- CoA + H2O + NAD+ + 2,7,10-Hexadecatrienoyl Coenzyme A => acetyl-CoA + H+ + NADH + 5,8-Tetradecadienoyl Coenzyme A in the mitochondria. Fatty Acid Beta Oxidation (C16:3->C14:2), Mitochondrial, encoded by HADHA and HADHB. PMID 20195903, 20490924, 17143551.
- CoA + FAD + H2O + NAD+ + 5,8-Tetradecadienoyl Coenzyme A => acetyl-CoA + FADH2 + H+ + NADH + 3,6-Dodecadienoyl Coenzyme A in the mitochondria. Fatty Acid Beta Oxidation (C14:2->C12:2), Mitochondrial, encoded by ACADVL and HADHA and HADHB. PMID 20195903, 20490924, 17143551.
- 3,6-Dodecadienoyl Coenzyme A => 2,6-Dodecadienoyl Coenzyme A in the mitochondria. Isomerization (C12:2), Mitochondrial, encoded by ECI1. PMID 15351645.
- CoA + H2O + NAD+ + 2,6-Dodecadienoyl Coenzyme A => 4-cis-decenoyl-CoA + acetyl-CoA + H+ + NADH in the mitochondria. Fatty Acid Beta Oxidation (C12:2->C10:1), Mitochondrial, encoded by ECHS1 and HADH and ACAA2. PMID 20195903, 20490924, 17143551.
- 4-cis-decenoyl-CoA + O2 => 2-trans-4-cis-decadienoyl-CoA + H2O2 in the mitochondria. Acyl Coenzyme A Oxidase (EC 1.3.3.6), encoded by ACOX1. PMID 11356164, 7775433.
- 2-trans-4-cis-decadienoyl-CoA + H+ + NADPH => NADP+ + trans-3-decenoyl-CoA in the mitochondria. Reduction (C10:2->C10:1), Mitochondrial, encoded by DECR1. PMID 7818482.
- (8Z,11Z,14Z,17Z)-eicosatetraenoyl-CoA + CoA + FAD + H2O + NAD+ => (6Z,9Z,12Z,15Z)-octadecatetraenoyl-CoA + acetyl-CoA + FADH2 + H+ + NADH in the mitochondria. Beta Oxidation Fatty Acid (EC 4.2.1.74), encoded by ACADM or ACADS. Closed in the default model.
- (6Z,9Z,12Z,15Z)-octadecatetraenoyl-CoA + 5 CoA + FAD + 5 H2O + 5 NAD+ => 5 acetyl-CoA + FADH2 + 5 H+ + 5 NADH + octanoyl-CoA in the mitochondria. Beta Oxidation of Fatty Acid (EC 4.2.1.74), encoded by ACADM or ACADS. Closed in the default model.
- (6Z,9Z,12Z,15Z)-octadecatetraenoyl-CoA + CoA + FAD + H2O + NAD+ => acetyl-CoA + FADH2 + H+ + NADH + 4,7,10,13-Hexadecatetraenoyl Coenzyme A in the mitochondria. Fatty Acid Beta Oxidation (C18:4->C16:4), Mitochondrial, encoded by ACADVL and HADHA and HADHB. PMID 20195903, 20490924, 17143551.
- FAD + 4,7,10,13-Hexadecatetraenoyl Coenzyme A => FADH2 + 2,4,7,10,13-Hexadecapentaenoyl Coenzyme A in the mitochondria. Fatty Acid Beta Oxidation (C16:4->C16:5), Mitochondrial, encoded by ACADVL. PMID 17374501.
- H+ + NADPH + 2,4,7,10,13-Hexadecapentaenoyl Coenzyme A => NADP+ + 3,7,10,13-Hexadecatetraenoyl Coenzyme A in the mitochondria. Fatty Acid Beta Oxidation (C16:5->C16:4), Mitochondrial, encoded by DECR1. PMID 7818482.
- 3,7,10,13-Hexadecatetraenoyl Coenzyme A => 2,7,10,13-Hexadecatetraenoyl Coenzyme A in the mitochondria. Isomerization (C16:4), Mitochondrial, encoded by ECI1. PMID 15351645.
- CoA + H2O + NAD+ + 2,7,10,13-Hexadecatetraenoyl Coenzyme A => acetyl-CoA + H+ + NADH + 5,8,11-Tetradecatrienoyl Coenzyme A in the mitochondria. Fatty Acid Beta Oxidation (C16:4->C14:3), Mitochondrial, encoded by HADHA and HADHB. PMID 20195903, 20490924, 17143551.
- (7Z,10Z,13Z,16Z)-docosatetraenoyl-CoA + CoA + FAD + H2O + NAD+ => acetyl-CoA + arachidonyl-CoA + FADH2 + H+ + NADH in the mitochondria. Beta Oxidation of Long Chain Fatty Acid (EC 4.2.1.74), encoded by ACADM or ACADS. Closed in the default model.
- arachidonyl-CoA + 9 CoA + 5 FAD + 9 H2O + 9 NAD+ => 10 acetyl-CoA + 5 FADH2 + 9 H+ + 9 NADH in the mitochondria. Beta Oxidation of Long Chain Fatty Acid (EC 1.3.99.3), encoded by ACADM or ACADS. PMID 2565344, 3035565. Closed in the default model.
- (4Z,7Z,10Z,13Z,16Z)-docosapentaenoyl-CoA + CoA + H2O + NAD+ + O2 => (5Z,8Z,11Z,14Z,17Z)-eicosapentaenoyl-CoA + acetyl-CoA + H+ + H2O2 + NADH in the mitochondria. Beta Oxidation of Long Chain Fatty Acid (EC 4.2.1.74), encoded by ACADM or ACADS. Closed in the default model.
- (5Z,8Z,11Z,14Z,17Z)-eicosapentaenoyl-CoA + CoA + H2O + NAD+ => (6Z,9Z,12Z,15Z)-octadecatetraenoyl-CoA + acetyl-CoA + H+ + NADH in the mitochondria. Beta Oxidation of Fatty Acid (EC 4.2.1.74), encoded by ACADM or ACADS. Closed in the default model.
- (4Z,7Z,10Z,13Z,16Z,19Z)-docosahexaenoyl-CoA + CoA + H2O + NAD+ => (5Z,8Z,11Z,14Z,17Z)-eicosapentaenoyl-CoA + acetyl-CoA + H+ + NADH in the mitochondria. Beta Oxidation of Long Chain Fatty Acid (EC 4.2.1.74), encoded by ACADM or ACADS. PMID 2565344, 3035565. Closed in the default model.
- (15Z)-tetracosenoyl-CoA + 3 CoA + 3 H2O + 3 NAD+ + 3 O2 => 3 acetyl-CoA + 3 H+ + 3 H2O2 + 3 NADH + oleoyl-CoA in the peroxisome. Beta Oxidation of Long Chain Fatty Acid (EC 4.2.1.74), encoded by (ACAA1 and HSD17B4 and ACOX1) or (ACAA1 and EHHADH and ACOX1).
- 3-oxo-all-cis-6,9,12,15,18-tetracosapentaenoyl-CoA + CoA + 2 H+ <=> acetyl-CoA + (7Z,10Z,13Z,16Z)-docosatetraenoyl-CoA in the peroxisome. Acetyl Coenzyme A C-Acyltransferase (EC 2.3.1.16), encoded by ACAA1. PMID 11734209.
- CoA + H2O + NAD+ + O2 + (7Z,10Z,13Z,16Z)-docosatetraenoyl-CoA => acetyl-CoA + arachidonyl-CoA + H+ + H2O2 + NADH in the peroxisome. Beta Oxidation of Long Chain Fatty Acid (EC 4.2.1.74), encoded by (ACAA1 and HSD17B4 and ACOX1) or (ACAA1 and EHHADH and ACOX1).
- arachidonyl-CoA + L-carnitine => CoA + arachidonyl-carnitine in the peroxisome. Palmitoyl Coenzyme A:L-Carnitine O-Palmitoyltransferase (EC 2.3.1.21), encoded by CPT1A and CPT2. PMID 1735445, 1988962, 2355017, 6361812, 7892212.
- (9Z,12Z,15Z,18Z)-tetracosatetraenoyl-CoA + CoA + H2O + NAD+ + O2 => acetyl-CoA + H+ + H2O2 + NADH + (7Z,10Z,13Z,16Z)-docosatetraenoyl-CoA in the peroxisome. Beta Oxidation of Long Chain Fatty Acid (EC 4.2.1.74), encoded by (ACAA1 and HSD17B4 and ACOX1) or (ACAA1 and EHHADH and ACOX1).
- (9Z,12Z,15Z,18Z,21Z)-tetracosapentaenoyl-CoA + CoA + H2O + NAD+ + O2 => acetyl-CoA + H+ + H2O2 + NADH + (7Z,10Z,13Z,16Z,19Z)-docosapentaenoyl-CoA in the peroxisome. Beta Oxidation of Long Chain Fatty Acid (EC 4.2.1.74), encoded by (ACAA1 and HSD17B4 and ACOX1) or (ACAA1 and EHHADH and ACOX1).
- (6Z,9Z,12Z,15Z,18Z)-tetracosapentaenoyl-CoA + CoA + H2O + NAD+ + O2 => (4Z,7Z,10Z,13Z,16Z)-docosapentaenoyl-CoA + acetyl-CoA + H+ + H2O2 + NADH in the peroxisome. Beta Oxidation of Long Chain Fatty Acid (EC 4.2.1.74), encoded by (ACAA1 and HSD17B4 and ACOX1) or (ACAA1 and EHHADH and ACOX1).
- (4Z,7Z,10Z,13Z,16Z)-docosapentaenoyl-CoA + CoA + H2O + NAD+ + O2 => acetyl-CoA + H+ + H2O2 + NADH + (5Z,8Z,11Z,14Z,17Z)-eicosapentaenoyl-CoA in the peroxisome. Beta Oxidation of Long Chain Fatty Acid (EC 4.2.1.74), encoded by (ACAA1 and HSD17B4 and ACOX1) or (ACAA1 and EHHADH and ACOX1).
- CoA + H2O + NAD+ + (5Z,8Z,11Z,14Z,17Z)-eicosapentaenoyl-CoA => acetyl-CoA + H+ + NADH + (6Z,9Z,12Z,15Z)-octadecatetraenoyl-CoA in the peroxisome. Beta Oxidation of Long Chain Fatty Acid (EC 4.2.1.74), encoded by (ACAA1 and EHHADH and ACOX1) or (ACAA1 and HSD17B4 and ACOX1).
- 5 CoA + 5 H2O + 5 NAD+ + O2 + (6Z,9Z,12Z,15Z)-octadecatetraenoyl-CoA => 5 acetyl-CoA + 5 H+ + H2O2 + 5 NADH + octanoyl-CoA in the peroxisome. Beta Oxidation of Long Chain Fatty Acid (EC 4.2.1.74), encoded by (ACAA1 and HSD17B4 and ACOX1) or (ACAA1 and EHHADH and ACOX1).
- CoA + H2O + NAD+ + O2 + octanoyl-CoA => acetyl-CoA + H+ + H2O2 + hexanoyl-CoA + NADH in the peroxisome. Fatty Acid Beta Oxidation (C8->C6), Peroxisomal, encoded by ACAA1 and EHHADH and HSD17B4 and ACOX1. PMID 11411544.
- CoA + H2O + hexanoyl-CoA + NAD+ + O2 => acetyl-CoA + butyryl-CoA + H+ + H2O2 + NADH in the peroxisome. Fatty Acid Beta Oxidation (C6->C4), Peroxisomal, encoded by ACAA1 and EHHADH and HSD17B4 and ACOX1. PMID 11356164.
- H2O + hexanoyl-CoA => CoA + H+ + Hexanoate (N-C6:0) in the peroxisome. Acylcoa Hydrolase, Peroxisome, no gene assigned. Closed in the default model.
- CoA + H2O + NAD+ + O2 + (6Z,9Z,12Z,15Z)-octadecatetraenoyl-CoA => acetyl-CoA + H+ + H2O2 + NADH + 4,7,10,13-Hexadecatetraenoyl Coenzyme A in the peroxisome. Fatty Acid Beta Oxidation (C18:4->C16:4), Peroxisomal, encoded by ACAA1 and EHHADH and HSD17B4 and ACOX1. PMID 20558530.
- O2 + 4,7,10,13-Hexadecatetraenoyl Coenzyme A => H2O2 + 2,4,7,10,13-Hexadecapentaenoyl Coenzyme A in the peroxisome. Fatty Acid Beta Oxidation (C16:4->C16:5), Peroxisomal, encoded by ACOX1. PMID 18536048, 17458872.
- H+ + NADPH + 2,4,7,10,13-Hexadecapentaenoyl Coenzyme A => NADP+ + 3,7,10,13-Hexadecatetraenoyl Coenzyme A in the peroxisome. Fatty Acid Beta Oxidation (C16:5->C16:4), Peroxisomal, encoded by DECR2. PMID 11514237.
- 3,7,10,13-Hexadecatetraenoyl Coenzyme A => 2,7,10,13-Hexadecatetraenoyl Coenzyme A in the peroxisome. Isomerization (C16:4), Peroxisomal, encoded by EHHADH or ECI2. PMID 1495956, 2303409, 10419495, 3582650.
- CoA + H2O + NAD+ + 2,7,10,13-Hexadecatetraenoyl Coenzyme A => acetyl-CoA + H+ + NADH + 5,8,11-Tetradecatrienoyl Coenzyme A in the peroxisome. Fatty Acid Beta Oxidation (C16:4->C14:3), Peroxisomal, encoded by ACAA1 and EHHADH and HSD17B4. PMID 7876265, 20558530.
- CoA + H2O + NAD+ + O2 + 5,8,11-Tetradecatrienoyl Coenzyme A => acetyl-CoA + H+ + H2O2 + NADH + 3,6,9-Dodecatrienoyl Coenzyme A in the peroxisome. Fatty Acid Beta Oxidation (C14:3->C12:3), Peroxisomal, encoded by ACAA1 and EHHADH and HSD17B4 and ACOX1. PMID 20558530.
- 3,6,9-Dodecatrienoyl Coenzyme A => 2,6,9-Dodecatrienoyl Coenzyme A in the peroxisome. Isomerization (C12:3), Peroxisomal, encoded by EHHADH or ECI2. PMID 1495956, 2303409, 10419495, 3582650.
- CoA + H2O + NAD+ + 2,6,9-Dodecatrienoyl Coenzyme A => acetyl-CoA + H+ + NADH + 4,7-Decadienoyl Coenzyme A in the peroxisome. Fatty Acid Beta Oxidation (C12:3->C10:2), Peroxisomal, encoded by ACAA1 and EHHADH and HSD17B4. PMID 20558530, 20064629.
- O2 + 4,7-Decadienoyl Coenzyme A => H2O2 + 2,4,7-Decatrienoyl Coenzyme A in the peroxisome. Fatty Acid Beta Oxidation (C10:2->C10:3), Peroxisomal, encoded by ACOX1. PMID 18536048, 17458872.
- H+ + NADPH + 2,4,7-Decatrienoyl Coenzyme A => NADP+ + 3,7-Decadienoyl Coenzyme A in the peroxisome. Fatty Acid Beta Oxidation (C10:3->C10:2), Peroxisomal, encoded by DECR2. PMID 11514237.
- 3,7-Decadienoyl Coenzyme A => 2,7-Decadienoyl Coenzyme A in the peroxisome. Isomerization (C10:2), Peroxisomal, encoded by EHHADH or ECI2. PMID 1495956, 2303409, 10419495, 3582650.
- CoA + H2O + NAD+ + 2,7-Decadienoyl Coenzyme A => acetyl-CoA + H+ + NADH + 5-Octenoyl Coenzyme A in the peroxisome. Fatty Acid Beta Oxidation (C10:2->C8:1), Peroxisomal, encoded by ACAA1 and EHHADH and HSD17B4. PMID 20558530.
- CoA + H2O + NAD+ + O2 + 5-Octenoyl Coenzyme A => acetyl-CoA + H+ + H2O2 + NADH + 3-Hexenoyl Coenzyme A in the peroxisome. Fatty Acid Beta Oxidation (C8:1->C6:1), Peroxisomal, encoded by ACAA1 and EHHADH and HSD17B4 and ACOX1. PMID 20558530.
- 3-Hexenoyl Coenzyme A => (2E)-hexenoyl-CoA in the peroxisome. Isomerization (C6:1), Peroxisomal, encoded by EHHADH or ECI2. PMID 1495956, 2303409, 10419495, 3582650.
- (2E)-hexenoyl-CoA + CoA + H2O + NAD+ => acetyl-CoA + butyryl-CoA + H+ + NADH in the peroxisome. Fatty Acid Beta Oxidation (C6:1->C4:0), Peroxisomal, encoded by ACAA1 and EHHADH and HSD17B4. PMID 20064629.
- (4Z,7Z,10Z,13Z,16Z)-docosapentaenoyl-CoA + O2 => H2O2 + 2,4,7,10,13,16-Docosahexenoyl Coenzyme A in the peroxisome. Fatty Acid Beta Oxidation (C22:5->C22:6), Peroxisomal, encoded by ACOX1. PMID 18536048, 17458872.
- H+ + NADPH + 2,4,7,10,13,16-Docosahexenoyl Coenzyme A => NADP+ + 3,7,10,13,16-Docosapentenoyl Coenzyme A in the peroxisome. Fatty Acid Beta Oxidation (C22:6->C22:5), Peroxisomal, encoded by DECR2. PMID 11514237.
- 3,7,10,13,16-Docosapentenoyl Coenzyme A => 2,7,10,13,16-Docosapentenoyl Coenzyme A in the peroxisome. Isomerization (C22:5), Peroxisomal, encoded by EHHADH or ECI2. PMID 1495956, 2303409, 10419495, 3582650.
- CoA + H2O + NAD+ + 2,7,10,13,16-Docosapentenoyl Coenzyme A => acetyl-CoA + H+ + NADH + 5,8,11,14-Eicosatetraenoyl Coenzyme A in the peroxisome. Fatty Acid Beta Oxidation (C22:5->C20:4), Peroxisomal, encoded by ACAA1 and EHHADH and HSD17B4. PMID 20064629.
- O2 + 5,8,11,14-Eicosatetraenoyl Coenzyme A => H2O2 + 2,5,8,11,14-Eicosapentaenoyl Coenzyme A in the peroxisome. Fatty Acid Beta Oxidation (C20:4->C20:5), Peroxisomal, encoded by ACOX1. PMID 18536048, 17458872.
- CoA + H2O + NAD+ + 2,5,8,11,14-Eicosapentaenoyl Coenzyme A => acetyl-CoA + H+ + NADH + 3,6,9,12-Octadecatetraenoyl Coenzyme A in the peroxisome. Fatty Acid Beta Oxidation (C20:5->C18:4), Peroxisomal, encoded by ACAA1 and EHHADH and HSD17B4. PMID 20064629.
- 3,6,9,12-Octadecatetraenoyl Coenzyme A => 2,6,9,12-Octadecatetraenoyl Coenzyme A in the peroxisome. Isomerization (C18:4), Peroxisomal, encoded by EHHADH or ECI2. PMID 1495956, 2303409, 10419495, 3582650.
- CoA + H2O + NAD+ + 2,6,9,12-Octadecatetraenoyl Coenzyme A => acetyl-CoA + H+ + NADH + 4,7,10-Hexadecatrienoyl Coenzyme A in the peroxisome. Fatty Acid Beta Oxidation (C18:4->C16:3), Peroxisomal, encoded by ACAA1 and EHHADH and HSD17B4. PMID 20064629.
- O2 + 4,7,10-Hexadecatrienoyl Coenzyme A => H2O2 + 2,4,7,10-Hexadecatetraenoyl Coenzyme A in the peroxisome. Fatty Acid Beta Oxidation (C16:3->C16:4), Peroxisomal, encoded by ACOX1. PMID 18536048, 17458872.
- H+ + NADPH + 2,4,7,10-Hexadecatetraenoyl Coenzyme A => NADP+ + 3,7,10-Hexadecatrienoyl Coenzyme A in the peroxisome. Fatty Acid Beta Oxidation (C16:4->C16:3), Peroxisomal, encoded by DECR2. PMID 11514237.
- 3,7,10-Hexadecatrienoyl Coenzyme A => 2,7,10-Hexadecatrienoyl Coenzyme A in the peroxisome. Isomerization (C16:3), Peroxisomal, encoded by EHHADH or ECI2. PMID 1495956, 2303409, 10419495, 3582650.
- CoA + H2O + NAD+ + 2,7,10-Hexadecatrienoyl Coenzyme A => acetyl-CoA + H+ + NADH + 5,8-Tetradecadienoyl Coenzyme A in the peroxisome. Fatty Acid Beta Oxidation (C16:3->C14:2), Peroxisomal, encoded by ACAA1 and EHHADH and HSD17B4. PMID 20558530.
- CoA + H2O + NAD+ + O2 + 5,8-Tetradecadienoyl Coenzyme A => acetyl-CoA + H+ + H2O2 + NADH + 3,6-Dodecadienoyl Coenzyme A in the peroxisome. Fatty Acid Beta Oxidation (C14:2->C12:2), Peroxisomal, encoded by ACAA1 and EHHADH and HSD17B4 and ACOX1. PMID 20558530.
- 3,6-Dodecadienoyl Coenzyme A => 2,6-Dodecadienoyl Coenzyme A in the peroxisome. Isomerization (C12:2), Peroxisomal, encoded by EHHADH or ECI2. PMID 1495956, 2303409, 10419495, 3582650.
- CoA + H2O + NAD+ + 2,6-Dodecadienoyl Coenzyme A => 4-cis-decenoyl-CoA + acetyl-CoA + H+ + NADH in the peroxisome. Fatty Acid Beta Oxidation (C12:2->C10:1), Peroxisomal, encoded by ACAA1 and EHHADH and HSD17B4. PMID 20558530.
- 4-cis-decenoyl-CoA + FAD => 2-trans-4-cis-decadienoyl-CoA + FADH2 in the peroxisome. RE1519X (EC 1.3.99.13), encoded by ACOX3 or ACOX1. PMID 10407780, 11356167, 8973539. Closed in the default model.
- 2-trans-4-cis-decadienoyl-CoA + H+ + NADPH => NADP+ + trans-3-decenoyl-CoA in the peroxisome. Fatty Acid Beta Oxidation (C10:2->C10:1), Peroxisomal, encoded by DECR2. PMID 11514237. Closed in the default model.
- 4-cis-decenoyl-CoA + O2 => 2-trans-4-cis-decadienoyl-CoA + H2O2 in the peroxisome. Fatty Acid Beta Oxidation (C10:1->C10:2), Peroxisomal, encoded by ACOX1. PMID 18536048, 17458872.
- (6Z,9Z,12Z,15Z,18Z,21Z)-tetracosahexaenoyl-CoA + CoA + H2O + NAD+ + O2 => (4Z,7Z,10Z,13Z,16Z,19Z)-docosahexaenoyl-CoA + acetyl-CoA + H+ + H2O2 + NADH in the peroxisome. Beta Oxidation of Long Chain Fatty Acid (EC 4.2.1.74), encoded by (ACAA1 and HSD17B4 and ACOX1) or (ACAA1 and EHHADH and ACOX1).
- (4Z,7Z,10Z,13Z,16Z,19Z)-docosahexaenoyl-CoA + CoA + H2O + NAD+ => acetyl-CoA + H+ + NADH + (5Z,8Z,11Z,14Z,17Z)-eicosapentaenoyl-CoA in the peroxisome. Beta Oxidation of Long Chain Fatty Acid (EC 4.2.1.74), encoded by (ACAA1 and HSD17B4 and ACOX1) or (ACAA1 and EHHADH and ACOX1).
- CoA + H2O + hexacosanoyl-CoA + NAD+ + O2 => acetyl-CoA + H+ + H2O2 + NADH + tetracosanoyl-CoA in the peroxisome. Beta Oxidation of Long Chain Fatty Acid (EC 4.2.1.74), encoded by (ACAA1 and HSD17B4 and ACOX1) or (ACAA1 and EHHADH and ACOX1).
- 2 CoA + 2 H2O + 2 NAD+ + 2 O2 + tetracosanoyl-CoA => 2 acetyl-CoA + eicosanoyl-CoA + 2 H+ + 2 H2O2 + 2 NADH in the peroxisome. Beta Oxidation of Long Chain Fatty Acid (EC 4.2.1.74), encoded by (ACAA1 and HSD17B4 and ACOX1) or (ACAA1 and EHHADH and ACOX1).
- CoA + eicosanoyl-CoA + H2O + NAD+ + O2 => acetyl-CoA + H+ + H2O2 + NADH + stearoyl-CoA in the peroxisome. Beta Oxidation of Long Chain Fatty Acid (EC 4.2.1.74), encoded by (ACAA1 and HSD17B4 and ACOX1) or (ACAA1 and EHHADH and ACOX1).
- CoA + H2O + NAD+ + O2 + stearoyl-CoA => acetyl-CoA + H+ + H2O2 + NADH + palmitoyl-CoA in the peroxisome. Beta Oxidation of Long Chain Fatty Acid (EC 2.3.1.16), encoded by (ACAA1 and HSD17B4 and ACOX1) or (ACAA1 and EHHADH and ACOX1).
- 4 CoA + 4 H2O + 4 NAD+ + 4 O2 + palmitoyl-CoA => 4 acetyl-CoA + 4 H+ + 4 H2O2 + 4 NADH + octanoyl-CoA in the peroxisome. Beta Oxidation of Long Chain Fatty Acid (EC 4.2.1.74), encoded by (ACAA1 and HSD17B4 and ACOX1) or (ACAA1 and EHHADH and ACOX1).
- L-carnitine + palmitoyl-CoA <=> CoA + L-palmitoylcarnitine in the peroxisome. Palmitoyl Coenzyme A:L-Carnitine O-Palmitoyltransferase (EC 2.3.1.21), encoded by CPT1A and CPT2. PMID 1735445, 1988962, 2355017, 6361812, 7892212.
- CoA + H2O + NAD+ + O2 + palmitoyl-CoA => acetyl-CoA + H+ + H2O2 + myristoyl-CoA + NADH in the peroxisome. Fatty Acid Beta Oxidation (C16->C14), Peroxisomal, encoded by ACAA1 and EHHADH and HSD17B4 and ACOX1. PMID 11411544, 7876265.
- CoA + H2O + myristoyl-CoA + NAD+ + O2 => acetyl-CoA + H+ + H2O2 + lauroyl-CoA + NADH in the peroxisome. Fatty Acid Beta Oxidation (C14->C12), Peroxisomal, encoded by ACAA1 and EHHADH and HSD17B4 and ACOX1. PMID 11411544.
- CoA + H2O + lauroyl-CoA + NAD+ + O2 => acetyl-CoA + decanoyl-CoA + H+ + H2O2 + NADH in the peroxisome. Fatty Acid Beta Oxidation (C12->C10), Peroxisomal, encoded by ACAA1 and EHHADH and HSD17B4 and ACOX1. PMID 11411544.
- CoA + decanoyl-CoA + H2O + NAD+ + O2 => acetyl-CoA + H+ + H2O2 + NADH + octanoyl-CoA in the peroxisome. Fatty Acid Beta Oxidation (C10->C8), Peroxisomal, encoded by ACAA1 and EHHADH and HSD17B4 and ACOX1. PMID 11411544.
- CoA + H2O + NAD+ + O2 + tetracosanoyl-CoA => acetyl-CoA + docosanoyl-CoA + H+ + H2O2 + NADH in the peroxisome. Fatty Acid Beta Oxidation (C24->C22), Peroxisomal, encoded by ACAA1 and EHHADH and HSD17B4 and ACOX1. PMID 2117919.
- CoA + docosanoyl-CoA + H2O + NAD+ + O2 => acetyl-CoA + eicosanoyl-CoA + H+ + H2O2 + NADH in the peroxisome. Fatty Acid Beta Oxidation (C22->C20), Peroxisomal, encoded by ACAA1 and EHHADH and HSD17B4 and ACOX1. PMID 11124748.
- heptadecanoylcarnitine [cytosol] => heptadecanoylcarnitine [mitochondria]. Heptadecanoate Transport into the Mitochondria (EC 1.1.1.88), encoded by SLC25A20. PMID 14598172. Closed in the default model.
- cholesterol + PC-LD pool => cholesterol-ester pool + 2-lysolecithin pool in the extracellular. Lecithin-Cholesterol Acyltransferase (EC 2.3.1.43), encoded by LCAT. PMID 11435418, 11966470. Closed in the default model.
- (6Z,9Z)-octadecadienoylcarnitine [cytosol] => (6Z,9Z)-octadecadienoylcarnitine [mitochondria]. Transport into the Mitochondria (Carnitine) (EC 4.4.1.5), encoded by SLC25A20. Closed in the default model.
- linoleic-carnitine [cytosol] => linoleic-carnitine [mitochondria]. Transport into the Mitochondria (Carnitine), encoded by SLC25A20. Closed in the default model.
- gamma-linolenoylcarnitine [cytosol] => gamma-linolenoylcarnitine [mitochondria]. Transport into the Mitochondria (Carnitine), encoded by SLC25A20. Closed in the default model.
- O-propanoylcarnitine [peroxisome] => O-propanoylcarnitine [cytosol]. Transport into the Cytosol from Peroxisome (Carnitine), no gene assigned. PMID 7654220. Closed in the default model.
- O-propanoylcarnitine [cytosol] <=> O-propanoylcarnitine [mitochondria]. Transport into the Mitochondria from Cytosol (Carnitine), encoded by SLC25A20. PMID 7654220.
- pentadecanoylcarnitine [cytosol] <=> pentadecanoylcarnitine [mitochondria]. Pentadecanoate Transport into the Mitochondria (EC 4.2.1.17), encoded by SLC25A20. PMID 14598172.
- (6Z,9Z,12Z,15Z)-octadecatetraenoylcarnitine [cytosol] => (6Z,9Z,12Z,15Z)-octadecatetraenoylcarnitine [mitochondria]. Transport into the Mitochondria (Carnitine) (EC 2.4.99.7), encoded by SLC25A20. Closed in the default model.
- (9Z,12Z,15Z,18Z,21Z)-tetracosapentaenoylcarnitine [cytosol] => (9Z,12Z,15Z,18Z,21Z)-tetracosapentaenoylcarnitine [mitochondria]. Transport into the Mitochondria (Carnitine), encoded by SLC25A20. Closed in the default model.
- CoA + (9Z,12Z,15Z,18Z,21Z)-tetracosapentaenoylcarnitine => L-carnitine + (9Z,12Z,15Z,18Z,21Z)-tetracosapentaenoyl-CoA in the mitochondria. Carnitine Transferase, encoded by CPT2. Closed in the default model.
- (6Z,9Z,12Z,15Z,18Z)-tetracosapentaenoylcarnitine [cytosol] => (6Z,9Z,12Z,15Z,18Z)-tetracosapentaenoylcarnitine [mitochondria]. Transport into the Mitochondria (Carnitine) (EC 3.6.1.15), encoded by SLC25A20. Closed in the default model.
- CoA + (6Z,9Z,12Z,15Z,18Z)-tetracosapentaenoylcarnitine => L-carnitine + (6Z,9Z,12Z,15Z,18Z)-tetracosapentaenoyl-CoA in the mitochondria. Carnitine Transferase, encoded by CPT2. Closed in the default model.
- (9Z,12Z,15Z,18Z)-tetracosatetraenoylcarnitine [cytosol] => (9Z,12Z,15Z,18Z)-tetracosatetraenoylcarnitine [mitochondria]. Transport into the Mitochondria (Carnitine), encoded by SLC25A20. Closed in the default model.
- CoA + (9Z,12Z,15Z,18Z)-tetracosatetraenoylcarnitine => L-carnitine + (9Z,12Z,15Z,18Z)-tetracosatetraenoyl-CoA in the mitochondria. Carnitine Transferase (EC 3.6.1.15), encoded by CPT2. Closed in the default model.
- (5Z,8Z,11Z,14Z,17Z)-eicosapentaenoylcarnitine [cytosol] => (5Z,8Z,11Z,14Z,17Z)-eicosapentaenoylcarnitine [mitochondria]. Transport into the Mitochondria (Carnitine) (EC 1.11.1.7), encoded by SLC25A20. Closed in the default model.
- tetradecenoylcarnitine(5) [cytosol] => tetradecenoylcarnitine(5) [mitochondria]. Transport into the Mitochondria (Carnitine) (EC 2.7.1.28), encoded by SLC25A20. Closed in the default model.
- L-carnitine + linoleoyl-CoA => CoA + linoleic-carnitine in the peroxisome. Palmitoyl Coenzyme A:L-Carnitine O-Palmitoyltransferase (EC 2.3.1.21), encoded by CPT1A and CPT2. PMID 1735445, 1988962, 2355017, 6361812, 7892212.
- ATP + CoA + palmitolate => AMP + PPi + (2E)-hexadecenoyl-CoA in the endoplasmic reticulum. Long-Chain-Fatty-Acid---Coa Ligase (EC 6.2.1.3), encoded by ACSL4 or ACSL3 or ACSBG2 or SLC27A2 or ACSL1 or ACSL6 or ACSL5. PMID 8584017. Closed in the default model.
- ATP + CoA + palmitolate => AMP + PPi + (2E)-hexadecenoyl-CoA in the cytosol. Long-Chain-Fatty-Acid---Coa Ligase (EC 6.2.1.3), encoded by ACSL4 or ACSL3 or ACSBG2 or SLC27A2 or ACSL1 or ACSL6 or ACSL5. PMID 8584017. Closed in the default model.
- ATP + CoA + 8 H+ + stearidonic acid => AMP + PPi + stearoyl-CoA in the endoplasmic reticulum. Long-Chain-Fatty-Acid---Coa Ligase (EC 6.2.1.3), encoded by ACSL4 or ACSL3 or ACSBG2 or SLC27A2 or ACSL1 or ACSL6 or ACSL5. PMID 8584017. Closed in the default model.
- ATP + CoA + linolenate => AMP + gamma-linolenoyl-CoA + PPi in the endoplasmic reticulum. Long-Chain-Fatty-Acid---Coa Ligase (EC 6.2.1.3), encoded by ACSL4 or ACSL3 or ACSBG2 or SLC27A2 or ACSL1 or ACSL6 or ACSL5. PMID 8584017. Closed in the default model.
- 3-oxooleoyl-CoA + CoA => acetyl-CoA + palmitoleoyl-CoA in the mitochondria. Long-Chain-Acyl Coenzyme A Dehydrogenase (EC 2.3.1.86), encoded by (HADHB and ACAA2) or (ACAA1 and HADHB).
- FAD + linoleoyl-CoA => FADH2 + trans,cis,cis-2,9,12-octadecatrienoyl-CoA in the peroxisome. RE1516X (EC 1.3.99.13), encoded by ACOX3 or ACOX1. PMID 10407780, 11356167, 8973539. Closed in the default model.
- cis,cis-palmito-7,10-dienoyl-CoA + FAD => FADH2 + trans,cis,cis-2,7,10-hexadecatrienoyl-CoA in the peroxisome. RE1517X (EC 1.3.99.13), encoded by ACOX3 or ACOX1. PMID 10407780, 11356167, 8973539. Closed in the default model.
- cis,cis-myristo-5,8-dienoyl-CoA + FAD <=> FADH2 + trans-2-cis,cis-5,8-tetradecatrienoyl-CoA in the peroxisome. RE1518X (EC 1.3.99.13), encoded by ACOX3 or ACOX1. PMID 10407780, 11356167, 8973539.
- ATP + CoA + palmitolate => AMP + palmitoleoyl-CoA + PPi in the mitochondria. Long-Chain-Fatty-Acid- Coenzyme A Ligase (EC 6.2.1.3), encoded by ACSL4 or ACSL3 or ACSL1 or ACSL6 or ACSL5. PMID 10479480, 9784915. Closed in the default model.
- FAD + palmitoleoyl-CoA <=> FADH2 + trans,cis-hexadeca-2,9-dienoyl-CoA in the peroxisome. RE2913X (EC 1.3.99.3), encoded by ACOX3 or ACOX1. PMID 1047780, 11135616, 8973539.
- (7Z)-tetradecenoyl-CoA + FAD => FADH2 + trans,cis-myristo-2,7-dienoyl-CoA in the peroxisome. RE2914X (EC 1.3.99.3), encoded by ACOX3 or ACOX1. PMID 1047780, 11135616, 8973539. Closed in the default model.
- cis,cis-myristo-5,8-dienoyl-CoA + O2 => H2O2 + trans-2-cis,cis-5,8-tetradecatrienoyl-CoA in the mitochondria. Acyl Coenzyme A Oxidase (EC 1.3.3.6), encoded by ACOX1. PMID 10407780, 7775433.
- trans-2-cis,cis-5,8-tetradecatrienoyl-CoA <=> (3E,5Z,8Z)-Tetradecatrienoyl Coenzyme A in the mitochondria. Dodecenoyl Coenzyme A Isomerase (EC 5.3.3.8), encoded by EHHADH or ECI1 or ECI2. PMID 10407780, 7775433.
- (3E,5Z,8Z)-Tetradecatrienoyl Coenzyme A <=> Trans-2-Cis,Cis-4,8-Tetradecatrienoyl Coenzyme A in the mitochondria. RE3000M (EC 2.3.1.16), encoded by ECH1. PMID 10407780, 7775433.
- H+ + NADPH + Trans-2-Cis,Cis-4,8-Tetradecatrienoyl Coenzyme A <=> NADP+ + Trans-3-Cis-8-Tetradecadienoyl Coenzyme A in the mitochondria. 2,4-Dienoyl Coenzyme A Reductase (NADPH) (EC 1.3.1.34), encoded by DECR1. PMID 10407780, 7775433.
- Trans-2-Cis-8-Tetradecadienoyl Coenzyme A <=> Trans-3-Cis-8-Tetradecadienoyl Coenzyme A in the mitochondria. Dodecenoyl Coenzyme A Isomerase (EC 5.3.3.8), encoded by EHHADH or ECI1 or ECI2. PMID 10407780, 7775433.
- H2O + Trans-2-Cis-8-Tetradecadienoyl Coenzyme A <=> (3S)-3-Hydroxy-Cis-8-Tetradecenoyl Coenzyme A in the mitochondria. Enoyl Coenzyme A Hydratase (EC 4.2.1.17), encoded by HADHA or EHHADH or ECHS1 or HADHB. PMID 10407780, 7775433.
- NAD+ + (3S)-3-Hydroxy-Cis-8-Tetradecenoyl Coenzyme A <=> H+ + NADH + 3-Oxo-Cis-8-Tetradecenoyl Coenzyme A in the mitochondria. 3-Hydroxyacyl Coenzyme A Dehydrogenase (EC 1.1.1.35), encoded by HSD17B10 or EHHADH or HSD17B4 or HADH. PMID 10407780, 7775433.
- ATP + CoA + phytanic acid <=> AMP + PPi + 3(S)-Phytanoyl Coenzyme A in the peroxisome. Phytanate- Coenzyme A Ligase (EC 6.2.1.24), encoded by SLC27A2. PMID 11356164.
- AKG + O2 + 3(S)-Phytanoyl Coenzyme A => CO2 + succinate + 3(S)-2-Hydroxyphytanoyl Coenzyme A in the peroxisome. Phytanoyl Coenzyme A Dioxygenase (EC 1.14.11.18), encoded by PHYH. PMID 8954107.
- 3(S)-2-Hydroxyphytanoyl Coenzyme A <=> 2(S)-pristanal + formyl-CoA in the peroxisome. RE3072X (EC 1.2.1.3), encoded by HACL1. PMID 10468558.
- 2(S)-pristanal + H2O + NAD+ <=> 2 H+ + NADH + pristanic acid in the peroxisome. Long-Chain-Aldehyde Dehydrogenase (EC 1.2.1.48), no gene assigned. PMID 11356164, 9662422.
- ATP + CoA + pristanic acid => (2S)-pristanoyl-CoA + AMP + PPi in the peroxisome. Long-Chain-Fatty-Acid- Coenzyme A Ligase (EC 6.2.1.3), encoded by ACSL4 or ACSL3 or SLC27A2 or ACSL1 or ACSL6 or ACSL5. PMID 11060359, 11356164. Closed in the default model.
- ATP + CoA + pristanic acid => AMP + PPi + Pristanoyl Coenzyme A in the peroxisome. Fatty Acid Activation (C15), Peroxisomal, encoded by SLC27A2. PMID 11591435, 10198260. Closed in the default model.
- 3 CoA + 3 H2O + 3 NAD+ + 2 O2 + Pristanoyl Coenzyme A => acetyl-CoA + 5 H+ + 2 H2O2 + 3 NADH + 2 propanoyl-CoA + 4,8-Dimethylnonanoyl Coenzyme A in the peroxisome. Peroxisomal Lumped Long Chain Fatty Acid Oxidation (EC 3.1.4.17), encoded by ACAA1 and ACOX3 and EHHADH and HSD17B4. PMID 11591435, 12814641, 15599942, 1679347, 7487879, 8188243.
- L-carnitine + 4,8-Dimethylnonanoyl Coenzyme A <=> CoA + 4,8-dimethylnonanoylcarnitine in the peroxisome. Carnitine Dimethyl Nonanoyl Transferase, Revsible, Peroxisomal (EC 2.3.1.7), encoded by CROT or CRAT. PMID 15464416, 7829107.
- H2O + Pristanoyl Coenzyme A => CoA + H+ + pristanic acid in the peroxisome. Peroxisomal Acyl Coenzyme A Thioesterase, encoded by ACOT2. PMID 10944470. Closed in the default model.
- CoA + H2O + NAD+ + O2 + Pristanoyl Coenzyme A => 4,8,12-trimethyltridecanoyl-CoA + H+ + H2O2 + NADH + propanoyl-CoA in the peroxisome. Fatty Acid Beta Oxidation (C15Br->C13Br), Peroxisomal, encoded by ACAA1 and ACOX3 and EHHADH and HSD17B4. PMID 11591435.
- 4,8,12-trimethyltridecanoyl-CoA + CoA + H2O + NAD+ + O2 => acetyl-CoA + H+ + H2O2 + NADH + 2,6,10-Trimethyl Undecanoyl Coenzyme A in the peroxisome. Fatty Acid Beta Oxidation (C13Br->C11Br), Peroxisomal, encoded by ACAA1 and ACOX3 and EHHADH and HSD17B4. PMID 11591435.
- CoA + H2O + NAD+ + O2 + 2,6,10-Trimethyl Undecanoyl Coenzyme A => H+ + H2O2 + NADH + propanoyl-CoA + 4,8-Dimethylnonanoyl Coenzyme A in the peroxisome. Fatty Acid Beta Oxidation (C11Br->C9Br), Peroxisomal, encoded by ACAA1 and ACOX3 and EHHADH and HSD17B4. PMID 11591435.
- (6Z,9Z,12Z,15Z)-octadecatetraenoyl-CoA + H+ + malonyl-CoA => CO2 + CoA + 3-keto-eicosa-8,11,14,17-all-cis-tetraenoyl-CoA in the endoplasmic reticulum. RE3110R (EC 3.3.2.9), encoded by ELOVL5 or ELOVL1 or ELOVL6 or ELOVL2. PMID 10970790.
- H+ + NADPH + 3-keto-eicosa-8,11,14,17-all-cis-tetraenoyl-CoA <=> NADP+ + 3(S)-hydroxy-all-cis-8,11,14,17-eicosatetraenoyl-CoA in the endoplasmic reticulum. RE3112R (EC 3.1.3.59), encoded by ELOVL1. PMID 10970790.
- 3(S)-hydroxy-all-cis-8,11,14,17-eicosatetraenoyl-CoA <=> H2O + eicosa-(2E,8Z,11Z,14Z,17Z)-pentaenoyl-CoA in the endoplasmic reticulum. RE3113R, encoded by ELOVL1. PMID 10970790.
- H+ + NADPH + eicosa-(2E,8Z,11Z,14Z,17Z)-pentaenoyl-CoA <=> (8Z,11Z,14Z,17Z)-eicosatetraenoyl-CoA + NADP+ in the endoplasmic reticulum. RE3106R, encoded by ELOVL1. PMID 10970790.
- (8Z,11Z,14Z,17Z)-eicosatetraenoyl-CoA + H+ + malonyl-CoA => CO2 + CoA + 3-oxo-docosa-10,13,16,19-all-cis-tetraenoyl-CoA in the endoplasmic reticulum. RE3170R, encoded by ELOVL5 or ELOVL1 or ELOVL6 or ELOVL2. PMID 10970790.
- H+ + NADPH + 3-oxo-docosa-10,13,16,19-all-cis-tetraenoyl-CoA <=> NADP+ + 3(S)-hydroxy-docosa-10,13,16,19-all-cis-tetraenoyl-CoA in the endoplasmic reticulum. RE3171R (EC 6.2.1.3), encoded by ELOVL1. PMID 10970790.
- 3(S)-hydroxy-docosa-10,13,16,19-all-cis-tetraenoyl-CoA <=> H2O + trans,cis,cis,cis,cis-2,10,13,16,19-docosapentaenoyl-CoA in the endoplasmic reticulum. RE3172R, encoded by ELOVL1. PMID 10970790.
- H+ + NADPH + trans,cis,cis,cis,cis-2,10,13,16,19-docosapentaenoyl-CoA <=> 10,13,16,19-docosatetraenoyl-CoA + NADP+ in the endoplasmic reticulum. RE3169R (EC 1.1.1.35), encoded by ELOVL1. PMID 10970790.
- 10,13,16,19-docosatetraenoyl-CoA + H+ + malonyl-CoA => CO2 + CoA + 3-oxo-tetracosa-12,15,18,21-all-cis-tetraenoyl-CoA in the endoplasmic reticulum. RE3174R, encoded by ELOVL5 or ELOVL1 or ELOVL6 or ELOVL2. PMID 10970790.
- H+ + NADPH + 3-oxo-tetracosa-12,15,18,21-all-cis-tetraenoyl-CoA <=> NADP+ + 3(S)-hydroxy-tetracosa-12,15,18,21-all-cis-tetraenoyl-CoA in the endoplasmic reticulum. RE3175R, encoded by ELOVL1. PMID 10970790.
- 3(S)-hydroxy-tetracosa-12,15,18,21-all-cis-tetraenoyl-CoA <=> H2O + trans,cis,cis,cis,cis-2,12,15,18,21-tetracosapentaenoyl-CoA in the endoplasmic reticulum. RE3176R, encoded by ELOVL1. PMID 10970790.

Subsystem: Fatty acid oxidation